One subsystem of iCN718 strain model 470.1574, a genome-scale metabolic model of Acinetobacter baumannii strain 470.1574: 1 reaction.

Boundary reactions, cytosol, enters the system: Acyl carrier protein.

Subsystem: Intracellular source/sink